Pathway: Two-component system - Escherichia coli BL21-Gold(DE3)pLysS AG
KEGG pathway ebd02020
Organism: Escherichia coli BL21-Gold(DE3)pLysS AG (Prokaryotes > Bacteria > Enterobacteria > Escherichia)
Projected from a reference pathway through KEGG orthologs, so not all of it need apply to this organism.
Class: Environmental Information Processing > Signal transduction

Two-component signal transduction systems enable bacteria to sense, respond, and adapt to changes in their environment or in their intracellular state. Each two-component system consists of a sensor protein-histidine kinase (HK) and a response regulator (RR). In the prototypical two-component pathway, the sensor HK phosphorylates its own conserved His residue in response to a signal(s) in the environment. Subsequently, the phosphoryl group of HK is transferred onto a specific Asp residue on the RR. The activated RR can then effect changes in cellular physiology, often by regulating gene expression. Two-component pathways thus often enable cells to sense and respond to stimuli by inducing changes in transcription.

[Interactions and regulation (reference wiring, genes placed by orthology)]
* Orthophosphate is linked to ECBD_3261 [phoR] (relation type not given).
* ECBD_3261 [phoR] activates ECBD_3262 [phoB] by phosphorylation.
* ECBD_3262 [phoB] induces expression of ECBD_3281 [ALP].
* Magnesium cation is linked to ECBD_2470 [phoQ] (relation type not given).
* ECBD_2470 [phoQ] activates ECBD_2469 [phoP] by phosphorylation.
* Polymyxin B is linked to ECBD_2470 [phoQ] (relation type not given).
* Potassium cation is linked to ECBD_0341 [envZ] (relation type not given).
* ECBD_0341 [envZ] activates ECBD_0340 [ompR] by phosphorylation.
* ECBD_0340 [ompR] induces expression of ECBD_2666 [ompF].
* ECBD_2037 [rstB] activates ECBD_2038 [rstA] by phosphorylation.
* ECBD_4112 [cpxA] activates ECBD_4111 [cpxR] by phosphorylation.
* ECBD_4111 [cpxR] induces expression of ECBD_3457 [degP] and ECBD_0643 [mzrA].
* ECBD_0643 [mzrA] activates ECBD_0341 [envZ].
* ECBD_3621 [creC] activates ECBD_3622 [creB] by phosphorylation.
* Fe3+ is linked to ECBD_3919 [basS] (relation type not given).
* ECBD_3919 [basS] activates ECBD_3918 [basR] by phosphorylation.
* ECBD_3918 [basR] induces expression of ECBD_1406 [arnB].
* Copper is linked to ECBD_3092 [cusS] (relation type not given).
* ECBD_3092 [cusS] activates ECBD_3091 [cusR] by phosphorylation.
* ECBD_3091 [cusR] induces expression of ECBD_3090 [cusC], ECBD_3089 [cusF], ECBD_3088 [cusB] and ECBD_3087 [cusA].
* ECBD_1575 [baeS] activates ECBD_1574 [baeR] by phosphorylation.
* ECBD_1574 [baeR] induces expression of ECBD_1576 [mdtD] and ECBD_1220 [acrD].
* ECBD_1574 [baeR] represses expression of ECBD_1579 [mdtA], ECBD_1578 [mdtB] and ECBD_1577 [mdtC].
* L-Noradrenaline/L-Adrenaline activates ECBD_0713 [qseC].
* ECBD_0713 [qseC] activates ECBD_0714 [qseB] by phosphorylation.
* ECBD_0714 [qseB] induces expression of ECBD_1719 [fliC], ECBD_1720 [fliA], ECBD_1748 [motA], ECBD_1746 [flhD] and ECBD_1747 [flhC].
* Potassium cation activates ECBD_2965 [kdpD].
* ECBD_2965 [kdpD] activates ECBD_2966 [kdpE] by phosphorylation.
* ECBD_2966 [kdpE] induces expression of ECBD_2962 [kdpA], ECBD_2963 [kdpB] and ECBD_2964 [kdpC].
* L-Noradrenaline/L-Adrenaline is linked to ECBD_0713 [qseC] (relation type not given).

[Genes]
* ECBD_3261: PAS/PAC sensor signal transduction histidine kinase [K07636; EC 2.7.13.3]
* ECBD_3262: two component transcriptional regulator PhoB, winged helix family [K07657]
* ECBD_3281: Alkaline phosphatase [K01077; EC 3.1.3.1]
* ECBD_4304: phosphate ABC transporter, periplasmic phosphate-binding protein [K02040]
* ECBD_2470: histidine kinase [K07637; EC 2.7.13.3]
* ECBD_2469: two component transcriptional regulator, winged helix family [K07660]
* ECBD_0341: histidine kinase [K07638; EC 2.7.13.3]
* ECBD_0340: two component transcriptional regulator, winged helix family [K07659]
* ECBD_2666: porin Gram-negative type [K09476]
* ECBD_4112: histidine kinase [K07640; EC 2.7.13.3]
* ECBD_4111: two component transcriptional regulator, winged helix family [K07662]
* ECBD_0643: conserved hypothetical protein [K25864]
* ECBD_2037: histidine kinase [K07639; EC 2.7.13.3]
* ECBD_2038: two component transcriptional regulator, winged helix family [K07661]
* ECBD_3457: protease Do [K04771; EC 3.4.21.107]
* ECBD_3621: histidine kinase [K07641; EC 2.7.13.3]
* ECBD_3622: two component transcriptional regulator, winged helix family [K07663]
* ECBD_1575: histidine kinase [K07642; EC 2.7.13.3]
* ECBD_1574: two component transcriptional regulator, winged helix family [K07664]
* ECBD_1579: efflux transporter, RND family, MFP subunit [K07799]
* ECBD_1578: acriflavin resistance protein [K07788]
* ECBD_1577: acriflavin resistance protein [K07789]
* ECBD_1576: major facilitator superfamily MFS_1 [K18326]
* ECBD_1220: transporter, hydrophobe/amphiphile efflux-1 (HAE1) family [K18324]
* ECBD_3919: histidine kinase [K07643; EC 2.7.13.3]
* ECBD_3918: two component transcriptional regulator, winged helix family [K07771]
* ECBD_1406: DegT/DnrJ/EryC1/StrS aminotransferase [K07806; EC 2.6.1.87]
* ECBD_3092: heavy metal sensor signal transduction histidine kinase [K07644; EC 2.7.13.3]
* ECBD_3091: two component heavy metal response transcriptional regulator, winged helix family [K07665]
* ECBD_3090: RND efflux system, outer membrane lipoprotein, NodT family [K07796]
* ECBD_3089: periplasmic copper-binding protein [K07810]
* ECBD_3088: efflux transporter, RND family, MFP subunit [K07798]
* ECBD_3087: heavy metal efflux pump, CzcA family [K07787]
* ECBD_0713: histidine kinase [K07645; EC 2.7.13.3]
* ECBD_0714: two component transcriptional regulator, winged helix family [K07666]
* ECBD_1746: flagellar transcriptional activator [K02403]
* ECBD_1747: flagellar transcriptional activator FlhC [K02402]
* ECBD_1719: flagellin domain protein [K02406]
* ECBD_1720: RNA polymerase, sigma 28 subunit, FliA/WhiG [K02405]
* ECBD_1748: Flagellar motor component-like protein [K02556]
* ECBD_2965: Osmosensitive K channel His kinase sensor [K07646; EC 2.7.13.3]
* ECBD_2966: two component transcriptional regulator, winged helix family [K07667]
* ECBD_2962: potassium-transporting ATPase, [K01546]
* ECBD_2963: K+-transporting ATPase, [K01547; EC 7.2.2.6]
* ECBD_2964: potassium-transporting ATPase, [K01548]

[Compounds on the reference map, across all species]
Oxygen; Orthophosphate; L-Glutamate; D-Glucose; Manganese; Oxaloacetate; Zinc cation; Succinate; L-Aspartate; L-Glutamine; Copper; Nitrite; D-Glucose 6-phosphate; Fumarate; (S)-Malate; Citrate; Acetoacetate; CO; Potassium cation; Nitrate; Hydrogen; Nickel; Magnesium cation; Ubiquinone; Nitric oxide; L-Noradrenaline; Nitrogen; L-Adrenaline; Menaquinone; L-Fucose; Trimethylamine N-oxide; Bacitracin; Tetrathionate; (3R)-3-Hydroxydodecanoyl-[acyl-carrier protein]; 2-Demethylmenaquinone; Fe-enterobactin; Vancomycin; Lead; Polymyxin B; N-(3-(S)-Hydroxybutyryl)homoserine lactone; 3-Hydroxy-palmitic acid methyl ester; Ramoplanin A2; Colistin sulfate; Fe3+; AI-2; 3',5'-Cyclic diGMP; CAI-1; 12-Methyltetradecanoic acid; cis-11-Methyl-2-dodecenoic acid; AIP-1; CSP; AIP-2; AIP-3; AIP-4; AgrD1 peptide

[Related pathways]
* Oxidative phosphorylation; Peptidoglycan biosynthesis; Nitrogen metabolism; Bacterial chemotaxis; Flagellar assembly; Bacterial secretion system
